Methionine Metabolism in an organism or community that the file does not name
Subsystem of SRR9221955.asm1 (Gibbons-Lab/2021_microbiome_course_data), a genome-scale metabolic model of an organism or community that the file does not name. It holds 18 reactions and 15 genes.
The model file names no subsystems; reactions are grouped by the subsystem or pathway that their identifiers have in BiGG, VMH, KEGG or MetaCyc, so a group may be only a fragment of its pathway.

1. Acireductone dioxygenase (ARD_1), EC 1.13.11.54
   1,2-Dihydroxy-5-(methylthio)pent-1-en-3-one + O2 -> 4-Methylthio-2-oxobutanoate + Formate + H+  (cytosol)
   Rhea 24504, 24505; KEGG R07364; MetaNetX MNXR95227

2. Methionine transaminase (ARAT), EC 2.6.1.5, 2.6.1.57
   4-Methylthio-2-oxobutanoate + L-Glutamate <-> 2-Oxoglutarate + H+ + L-Methionine  (cytosol)
   Genes: k79_24_39
   Rhea 25796, 25797; KEGG R07396; MetaNetX MNXR95923

3. Methionine adenosyltransferase (METAT), EC 2.5.1.6
   ATP + H2O + L-Methionine -> S-Adenosyl-L-methionine + Phosphate + Diphosphate  (cytosol)
   Genes: k79_144_32 or k79_72_8 or (k79_21_5 and k79_72_8)
   Rhea 21080, 21081; KEGG R00177; MetaNetX MNXR101407

4. Cytosine 5 methyltransferase (CYTOM), EC 2.1.1.37
   S-Adenosyl-L-methionine + Cytosine <-> 5-Methylcytosine + S-Adenosyl-L-homocysteine + H+  (cytosol)
   Genes: k79_76_39
   MetaNetX MNXR97062

5. S-adenosylhomocysteine nucleosidase (AHCYSNS), EC 3.2.2.9
   S-Adenosyl-L-homocysteine + H2O -> Adenine + S-Ribosyl-L-homocysteine  (cytosol)
   Genes: k79_77_46
   Rhea 17805, 17806; KEGG R00194; MetaNetX MNXR95625

6. S-ribosylhomocysteine cleavage enzyme (RHCCE), EC 4.4.1.21
   S-Ribosyl-L-homocysteine -> 4,5-dihydroxy-2,3-pentanedione + L-Homocysteine  (cytosol)
   Genes: k79_126_32
   Rhea 17753, 17754; KEGG R01291; MetaNetX MNXR104026

7. 4,5-dihydroxy-2,3-pentanedione cyclization (spontaneous) (DHPTDCs2)
   4,5-dihydroxy-2,3-pentanedione -> (2R,4S)-2-methyl-2,4-dihydroxydihydrofuran-3-one  (cytosol)
   Genes: none (spontaneous)
   Rhea 35155, 35156; MetaNetX MNXR97442

8. (2R,4S)-2-methyl-2,3,3,4-tetrahydroxytetrahydrofuran synthesis (spontaneous) (MTHTHFSs)
   H2O + (2R,4S)-2-methyl-2,4-dihydroxydihydrofuran-3-one -> (2R,4S)-2-methyl-2,3,3,4-tetrahydroxytetrahydrofuran  (cytosol)
   Genes: none (spontaneous)
   Rhea 35159, 35160; MetaNetX MNXR101756

9. Adenosylhomocysteinase (AHCi), EC 3.3.1.1
   S-Adenosyl-L-homocysteine + H2O <-> Adenosine + L-Homocysteine  (cytosol)
   Genes: k79_77_46
   Rhea 21708, 21709; KEGG R00192; MetaNetX MNXR95492

10. Cystathionine beta synthase (CYSTS), EC 4.2.1.22
   L-Homocysteine + L-Serine -> L-Cystathionine + H2O  (cytosol)
   Genes: k79_168_43
   Rhea 10112, 10113; KEGG R01290; MetaNetX MNXR97019

11. Cystathionine b-lyase (CYSTL), EC 4.4.1.8
   L-Cystathionine + H2O -> L-Homocysteine + Ammonium + Pyruvate  (cytosol)
   Genes: k79_24_39
   Rhea 13965, 13966; KEGG R01286; MetaNetX MNXR96469

12. Homocysteine S-methyltransferase (HCYSMT), EC 2.1.1.10
   S-Adenosyl-L-methionine + L-Homocysteine -> S-Adenosyl-L-homocysteine + H+ + L-Methionine  (cytosol)
   Genes: k79_56_13
   Rhea 21820, 21821; KEGG R00650; MetaNetX MNXR100577

13. MS_1
   L-Homocysteine + 5 Methyltetrahydropteroyltri L glutamate C25H36N8O12 <-> Tetrahydropteroyltri L glutamate C24H34N8O12 + L-Methionine  (cytosol)
   Genes: k79_97_28

14. Methionine synthase (METS), EC 2.1.1.13
   5-Methyltetrahydrofolate + L-Homocysteine -> H+ + L-Methionine + 5,6,7,8-Tetrahydrofolate  (cytosol)
   Rhea 11172, 11173; KEGG R00946; MetaNetX MNXR101481

15. L-methionine-S-oxide reductase (METSOXR1), EC 1.8.4.13, 1.8.4.14
   L-Methionine Sulfoxide + Reduced thioredoxin -> H2O + L-Methionine + Oxidized thioredoxin  (cytosol)
   Genes: k79_119_118 or k79_156_9 or k79_179_62 or k79_72_1 or (k79_119_118 and k79_156_9) or (k79_119_118 and k79_179_62) or (k79_156_9 and k79_74_32) or (k79_179_62 and k79_74_32)
   KEGG R02025; MetaNetX MNXR101484

16. L-methionine-R-sulfoxide reductase (METSOXR2), EC 1.8.4.14
   L-methionine-R-sulfoxide + Reduced thioredoxin -> H2O + L-Methionine + Oxidized thioredoxin  (cytosol)
   Genes: k79_156_9 or k79_179_62 or k79_72_1 or (k79_119_118 and k79_156_9) or (k79_119_118 and k79_179_62) or (k79_156_9 and k79_72_1) or (k79_156_9 and k79_74_32) or (k79_179_62 and k79_72_1) or (k79_179_62 and k79_74_32)
   KEGG R07608; MetaNetX MNXR138594

17. Homoserine O trans acetylase (HSERTA), EC 2.3.1.31
   Acetyl-CoA + L-Homoserine -> O Acetyl L homoserine + CoA  (cytosol)
   Rhea 13701, 13702; KEGG R01776; MetaNetX MNXR100736

18. O acetylhomoserine  thiol  lyase (AHSERL), EC 2.5.1.49
   O Acetyl L homoserine + Methanethiol -> Acetate + H+ + L-Methionine  (cytosol)
   Genes: k79_168_43
   Rhea 10048, 10049; KEGG R00651; MetaNetX MNXR95634